Murein Recycling in Streptomyces coelicolor A3(2)
Subsystem of modelS_glutamate_glutamine_change_6_ASNS1_chnage_dir_180917 (sulheim/iKS1317), a genome-scale metabolic model of Streptomyces coelicolor A3(2). It holds 8 reactions and 5 genes.
The model file names no subsystems; reactions are grouped by the subsystem or pathway that their identifiers have in BiGG, VMH, KEGG or MetaCyc, so a group may be only a fragment of its pathway.

1. D-alanine-D-alanine dipeptidase (ALAALAD), EC 3.4.13.22
   H2O + D-Alanyl-D-alanine → 2 D-Alanine  (cytoplasm)
   Genes: SCO3596

2. tetrapeptide L,D-carboxypeptidase (4PCP)
   H2O + L-alanine-D-glutamate-meso-2,6-diaminoheptanedioate-D-alanine → D-Alanine + L-alanine-D-glutamate-meso-2,6-diaminoheptanedioate  (cytoplasm)
   Genes: SCO6489

3. L-alanyl-gamma-D-glutamyl-meso-diaminopimelate hydrolase (LADGMDH)
   H2O + L-alanine-D-glutamate-meso-2,6-diaminoheptanedioate → meso-2,6-Diaminoheptanedioate + L-alanine-D-glutamate  (cytoplasm)
   Genes: SCO1948

4. N-acetylglucosamine kinase (ACGAMK), EC 2.7.1.59
   ATP + N-Acetyl-D-glucosamine → H+ + N-Acetyl-D-glucosamine 6-phosphate + ADP  (cytoplasm)
   Genes: SCO4285

5. N-Acetyl-D-glucosamine(anhydrous)N-Acetylmuramyl-tetrapeptide L,D-carboxypeptidase (AGM4PCP)
   H2O + N-Acetyl-D-glucosamine(anhydrous)N-Acetylmuramyl-tetrapeptide → D-Alanine + N-Acetyl-D-glucosamine(anhydrous)N-Acetylmuramyl-tripeptide  (cytoplasm)
   Genes: SCO6489

6. anhydrous-N-Acetylmuramyl-tetrapeptide L,D-carboxypeptidase (AM4PCP)
   H2O + 1,6-anhydrous-N-Acetylmuramyl-tetrapeptide → D-Alanine + 1,6-anhydrous-N-Acetylmuramyl-tripeptide  (cytoplasm)
   Genes: SCO6489

7. 1,6-anhydrous-N-Acetylmuramate kinase (ANHMK)
   H2O + ATP + 1,6-anhydrous-N-Acetylmuramate → H+ + N-acetylmuramate 6-phosphate + ADP  (cytoplasm)
   Genes: SCO7595

8. UDP-N-acetylmuramoyl-L-alanyl-D-gamma-glutamyl-meso-2,6-diaminopimelate-D-alanine L,D-carboxypeptidase (UM4PCP)
   H2O + UDP-N-acetylmuramoyl-L-alanyl-D-gamma-glutamyl-meso-2,6-diaminopimelate-D-alanine → D-Alanine + UDP-N-acetylmuramoyl-L-alanyl-D-gamma-glutamyl-meso-2,6-diaminopimelate  (cytoplasm)
   Genes: SCO6489

Genes: SCO3596, SCO6489, SCO4285, SCO7595, SCO1948